pcSecPichia_NG (edkerk/pcSecYeastSpecies): Reactions with no subsystem (part 43 of 116)
Organism: Komagataella phaffii GS115
18053 reactions and 849 genes.

8282. r_PAS_chr4_0248_subunit_degradation
   526 H2O + 526 ATP + PAS_chr4_0248_subunit => 526 H+ + 526 Phosphate + 13 L-Glutamine + 26 L-Glutamate + 526 ADP + 10 L-Methionine + 23 L-Serine + 37 L-Alanine + 23 L-Aspartate + 32 Glycine + 15 L-Asparagine + 14 L-Arginine + 6 L-Tryptophan + 18 L-Phenylalanine + 30 L-Lysine + 17 L-Tyrosine + 24 L-Threonine + 4 L-Cysteine + 36 L-Leucine + 6 L-Histidine + 28 L-Valine + 24 L-Proline + 20 L-Isoleucine  (cytoplasm)

8283. r_PAS_chr4_0254_SP_degradation
   27 H2O + 27 ATP + PAS_chr4_0254_sp => 27 H+ + 27 Phosphate + 4 L-Glutamine + 27 ADP + L-Methionine + 3 L-Serine + 3 L-Asparagine + 3 L-Threonine + 6 L-Leucine + L-Histidine  (cytoplasm)

8284. r_PAS_chr4_0264_SP_degradation
   27 H2O + 27 ATP + PAS_chr4_0264_sp => 27 H+ + 27 Phosphate + 27 ADP + L-Methionine + 4 L-Serine + L-Alanine + 3 L-Aspartate + 2 L-Phenylalanine + L-Tyrosine + L-Threonine + 3 L-Leucine + L-Histidine + 2 L-Valine + L-Proline + L-Isoleucine  (cytoplasm)

8285. r_PAS_chr4_0269_subunit_degradation
   1215 H2O + 1215 ATP + PAS_chr4_0269_subunit => 1215 H+ + 1215 Phosphate + 50 L-Glutamine + 100 L-Glutamate + 1215 ADP + 15 L-Methionine + 80 L-Serine + 37 L-Alanine + 83 L-Aspartate + 41 Glycine + 47 L-Asparagine + 47 L-Arginine + 6 L-Tryptophan + 38 L-Phenylalanine + 86 L-Lysine + 14 L-Tyrosine + 49 L-Threonine + 8 L-Cysteine + 101 L-Leucine + 12 L-Histidine + 52 L-Valine + 21 L-Proline + 49 L-Isoleucine  (cytoplasm)

8286. r_PAS_chr4_0272_subunit_degradation
   746 H2O + 746 ATP + PAS_chr4_0272_subunit => 746 H+ + 746 Phosphate + 14 L-Glutamine + 40 L-Glutamate + 746 ADP + 11 L-Methionine + 37 L-Serine + 52 L-Alanine + 38 L-Aspartate + 46 Glycine + 26 L-Asparagine + 33 L-Arginine + 5 L-Tryptophan + 24 L-Phenylalanine + 35 L-Lysine + 13 L-Tyrosine + 29 L-Threonine + 5 L-Cysteine + 56 L-Leucine + 10 L-Histidine + 37 L-Valine + 26 L-Proline + 38 L-Isoleucine  (cytoplasm)

8287. r_PAS_chr4_0283_SP_degradation
   27 H2O + 27 ATP + PAS_chr4_0283_sp => 27 H+ + 27 Phosphate + 2 L-Glutamate + 27 ADP + L-Methionine + 2 L-Serine + 2 L-Aspartate + 3 L-Arginine + 2 L-Phenylalanine + L-Lysine + 2 L-Tyrosine + L-Threonine + L-Leucine + 2 L-Valine + L-Proline + L-Isoleucine  (cytoplasm)

8288. r_PAS_chr4_0302_subunit_degradation
   1898 H2O + 1898 ATP + PAS_chr4_0302_subunit => 1898 H+ + 1898 Phosphate + 51 L-Glutamine + 88 L-Glutamate + 1898 ADP + 34 L-Methionine + 99 L-Serine + 96 L-Alanine + 92 L-Aspartate + 102 Glycine + 75 L-Asparagine + 77 L-Arginine + 8 L-Tryptophan + 55 L-Phenylalanine + 112 L-Lysine + 36 L-Tyrosine + 73 L-Threonine + 23 L-Cysteine + 147 L-Leucine + 28 L-Histidine + 107 L-Valine + 65 L-Proline + 93 L-Isoleucine  (cytoplasm)

8289. r_PAS_chr4_0311_subunit_degradation
   486 H2O + 486 ATP + PAS_chr4_0311_subunit => 486 H+ + 486 Phosphate + 21 L-Glutamine + 21 L-Glutamate + 486 ADP + 8 L-Methionine + 22 L-Serine + 23 L-Alanine + 18 L-Aspartate + 32 Glycine + 20 L-Asparagine + 9 L-Arginine + 5 L-Tryptophan + 11 L-Phenylalanine + 31 L-Lysine + 14 L-Tyrosine + 28 L-Threonine + 3 L-Cysteine + 40 L-Leucine + 5 L-Histidine + 26 L-Valine + 15 L-Proline + 23 L-Isoleucine  (cytoplasm)

8290. r_PAS_chr4_0323_subunit_degradation
   591 H2O + 591 ATP + PAS_chr4_0323_subunit => 591 H+ + 591 Phosphate + 11 L-Glutamine + 36 L-Glutamate + 591 ADP + 13 L-Methionine + 41 L-Serine + 20 L-Alanine + 33 L-Aspartate + 16 Glycine + 20 L-Asparagine + 29 L-Arginine + 11 L-Tryptophan + 23 L-Phenylalanine + 43 L-Lysine + 11 L-Tyrosine + 22 L-Threonine + 7 L-Cysteine + 32 L-Leucine + 11 L-Histidine + 26 L-Valine + 25 L-Proline + 26 L-Isoleucine  (cytoplasm)

8291. r_PAS_chr4_0337_subunit_degradation
   747 H2O + 747 ATP + PAS_chr4_0337_subunit => 747 H+ + 747 Phosphate + 16 L-Glutamine + 26 L-Glutamate + 747 ADP + 14 L-Methionine + 35 L-Serine + 46 L-Alanine + 25 L-Aspartate + 58 Glycine + 23 L-Asparagine + 16 L-Arginine + 10 L-Tryptophan + 34 L-Phenylalanine + 31 L-Lysine + 21 L-Tyrosine + 38 L-Threonine + 14 L-Cysteine + 52 L-Leucine + 17 L-Histidine + 30 L-Valine + 16 L-Proline + 54 L-Isoleucine  (cytoplasm)

8292. r_PAS_chr4_0342_SP_degradation
   27 H2O + 27 ATP + PAS_chr4_0342_sp => 27 H+ + 27 Phosphate + 27 ADP + L-Methionine + L-Serine + L-Alanine + L-Asparagine + L-Arginine + 2 L-Phenylalanine + 2 L-Threonine + L-Cysteine + 5 L-Leucine + L-Histidine + 5 L-Valine  (cytoplasm)

8293. r_PAS_chr4_0347_SP_degradation
   27 H2O + 27 ATP + PAS_chr4_0347_sp => 27 H+ + 27 Phosphate + L-Glutamine + L-Glutamate + 27 ADP + L-Methionine + 3 L-Serine + 3 L-Alanine + L-Aspartate + 2 Glycine + L-Phenylalanine + L-Lysine + L-Tyrosine + 3 L-Threonine + 3 L-Leucine  (cytoplasm)

8294. r_PAS_chr4_0368_SP_degradation
   27 H2O + 27 ATP + PAS_chr4_0368_sp => 27 H+ + 27 Phosphate + 2 L-Glutamate + 27 ADP + L-Methionine + 2 L-Serine + 2 L-Alanine + 2 L-Phenylalanine + L-Lysine + L-Tyrosine + 3 L-Threonine + 4 L-Leucine + 3 L-Valine  (cytoplasm)

8295. r_PAS_chr4_0398_SP_degradation
   27 H2O + 27 ATP + PAS_chr4_0398_sp => 27 H+ + 27 Phosphate + L-Glutamate + 27 ADP + 2 L-Methionine + 2 L-Serine + L-Alanine + 4 Glycine + L-Asparagine + L-Tyrosine + 3 L-Threonine + L-Cysteine + L-Leucine + L-Valine + 3 L-Isoleucine  (cytoplasm)

8296. r_PAS_chr4_0416_subunit_degradation
   536 H2O + 536 ATP + PAS_chr4_0416_subunit => 536 H+ + 536 Phosphate + 15 L-Glutamine + 23 L-Glutamate + 536 ADP + 8 L-Methionine + 39 L-Serine + 36 L-Alanine + 22 L-Aspartate + 24 Glycine + 12 L-Asparagine + 17 L-Arginine + 3 L-Tryptophan + 19 L-Phenylalanine + 29 L-Lysine + 13 L-Tyrosine + 23 L-Threonine + L-Cysteine + 35 L-Leucine + 9 L-Histidine + 35 L-Valine + 21 L-Proline + 30 L-Isoleucine  (cytoplasm)

8297. r_PAS_chr4_0419_subunit_degradation
   1063 H2O + 1063 ATP + PAS_chr4_0419_subunit => 1063 H+ + 1063 Phosphate + 18 L-Glutamine + 79 L-Glutamate + 1063 ADP + 22 L-Methionine + 61 L-Serine + 57 L-Alanine + 57 L-Aspartate + 51 Glycine + 28 L-Asparagine + 47 L-Arginine + 5 L-Tryptophan + 23 L-Phenylalanine + 71 L-Lysine + 10 L-Tyrosine + 48 L-Threonine + 7 L-Cysteine + 78 L-Leucine + 9 L-Histidine + 41 L-Valine + 43 L-Proline + 64 L-Isoleucine  (cytoplasm)

8298. r_PAS_chr4_0439_SP_degradation
   27 H2O + 27 ATP + PAS_chr4_0439_sp => 27 H+ + 27 Phosphate + L-Glutamine + L-Glutamate + 27 ADP + L-Methionine + L-Serine + 3 L-Alanine + 4 Glycine + L-Asparagine + L-Lysine + L-Tyrosine + 3 L-Leucine + 4 L-Valine  (cytoplasm)

8299. r_PAS_chr4_0449_subunit_degradation
   659 H2O + 659 ATP + PAS_chr4_0449_subunit => 659 H+ + 659 Phosphate + 25 L-Glutamine + 16 L-Glutamate + 659 ADP + 13 L-Methionine + 45 L-Serine + 35 L-Alanine + 10 L-Aspartate + 32 Glycine + 18 L-Asparagine + 24 L-Arginine + 7 L-Tryptophan + 30 L-Phenylalanine + 36 L-Lysine + 15 L-Tyrosine + 34 L-Threonine + 6 L-Cysteine + 65 L-Leucine + 11 L-Histidine + 30 L-Valine + 23 L-Proline + 33 L-Isoleucine  (cytoplasm)

8300. r_PAS_chr4_0450_SP_degradation
   27 H2O + 27 ATP + PAS_chr4_0450_sp => 27 H+ + 27 Phosphate + 27 ADP + L-Methionine + 2 L-Serine + L-Alanine + L-Asparagine + 2 L-Arginine + L-Tryptophan + L-Phenylalanine + L-Threonine + L-Cysteine + 5 L-Leucine + 2 L-Valine + 3 L-Isoleucine  (cytoplasm)

8301. r_PAS_chr4_0451_SP_degradation
   27 H2O + 27 ATP + PAS_chr4_0451_sp => 27 H+ + 27 Phosphate + 2 L-Glutamine + 27 ADP + 2 L-Methionine + L-Serine + L-Alanine + L-Aspartate + Glycine + 2 L-Arginine + L-Tryptophan + 2 L-Phenylalanine + L-Lysine + L-Tyrosine + 3 L-Leucine + 2 L-Valine + L-Isoleucine  (cytoplasm)

8302. r_PAS_chr4_0465_SP_degradation
   27 H2O + 27 ATP + PAS_chr4_0465_sp => 27 H+ + 27 Phosphate + L-Glutamine + L-Glutamate + 27 ADP + L-Methionine + 2 L-Serine + 3 L-Alanine + Glycine + 2 L-Asparagine + 3 L-Lysine + L-Tyrosine + 3 L-Threonine + L-Valine + 2 L-Isoleucine  (cytoplasm)

8303. r_PAS_chr4_0471_SP_degradation
   27 H2O + 27 ATP + PAS_chr4_0471_sp => 27 H+ + 27 Phosphate + 3 L-Glutamine + 27 ADP + 2 L-Methionine + 2 L-Serine + L-Alanine + L-Aspartate + L-Arginine + L-Lysine + L-Tyrosine + L-Threonine + 4 L-Leucine + 2 L-Histidine + L-Proline + L-Isoleucine  (cytoplasm)

8304. r_PAS_chr4_0477_subunit_degradation
   313 H2O + 313 ATP + PAS_chr4_0477_subunit => 313 H+ + 313 Phosphate + 7 L-Glutamine + 15 L-Glutamate + 313 ADP + 9 L-Methionine + 17 L-Serine + 15 L-Alanine + 12 L-Aspartate + 16 Glycine + 14 L-Asparagine + 11 L-Arginine + 4 L-Tryptophan + 7 L-Phenylalanine + 21 L-Lysine + 7 L-Tyrosine + 9 L-Threonine + 2 L-Cysteine + 27 L-Leucine + 5 L-Histidine + 14 L-Valine + 9 L-Proline + 21 L-Isoleucine  (cytoplasm)

8305. r_PAS_chr4_0488_SP_degradation
   27 H2O + 27 ATP + PAS_chr4_0488_sp => 27 H+ + 27 Phosphate + 27 ADP + L-Methionine + 2 L-Serine + L-Alanine + 2 L-Aspartate + 2 Glycine + L-Asparagine + L-Arginine + L-Lysine + 3 L-Tyrosine + L-Threonine + L-Cysteine + 2 L-Leucine + L-Valine + L-Proline + L-Isoleucine  (cytoplasm)

8306. r_PAS_chr4_0508_SP_degradation
   27 H2O + 27 ATP + PAS_chr4_0508_sp => 27 H+ + 27 Phosphate + L-Glutamate + 27 ADP + L-Methionine + 7 L-Serine + L-Alanine + Glycine + 4 L-Asparagine + 2 L-Arginine + 2 L-Threonine + L-Leucine + L-Proline  (cytoplasm)

8307. r_PAS_chr4_0511_subunit_degradation
   569 H2O + 569 ATP + PAS_chr4_0511_subunit => 569 H+ + 569 Phosphate + 15 L-Glutamine + 21 L-Glutamate + 569 ADP + 9 L-Methionine + 37 L-Serine + 48 L-Alanine + 22 L-Aspartate + 50 Glycine + 25 L-Asparagine + 17 L-Arginine + 4 L-Tryptophan + 21 L-Phenylalanine + 19 L-Lysine + 10 L-Tyrosine + 22 L-Threonine + 6 L-Cysteine + 35 L-Leucine + 9 L-Histidine + 23 L-Valine + 19 L-Proline + 27 L-Isoleucine  (cytoplasm)

8308. r_PAS_chr4_0535_subunit_degradation
   158 H2O + 158 ATP + PAS_chr4_0535_subunit => 158 H+ + 158 Phosphate + 12 L-Glutamine + 6 L-Glutamate + 158 ADP + 6 L-Methionine + 5 L-Serine + 5 L-Alanine + 5 L-Aspartate + 3 Glycine + 8 L-Asparagine + 10 L-Arginine + L-Tryptophan + 9 L-Phenylalanine + 10 L-Lysine + 6 L-Tyrosine + 7 L-Threonine + L-Cysteine + 10 L-Leucine + 3 L-Histidine + 9 L-Valine + 3 L-Proline + 4 L-Isoleucine  (cytoplasm)

8309. r_PAS_chr4_0544_SP_degradation
   27 H2O + 27 ATP + PAS_chr4_0544_sp => 27 H+ + 27 Phosphate + 27 ADP + L-Methionine + L-Alanine + L-Aspartate + Glycine + L-Asparagine + 2 L-Phenylalanine + L-Lysine + 9 L-Leucine + L-Histidine + 3 L-Isoleucine  (cytoplasm)

8310. r_PAS_chr4_0579_SP_degradation
   23 H2O + 23 ATP + PAS_chr4_0579_sp => 23 H+ + 23 Phosphate + 23 ADP + 2 L-Methionine + 3 L-Serine + L-Alanine + L-Aspartate + Glycine + L-Lysine + 2 L-Threonine + L-Cysteine + 4 L-Leucine + 2 L-Isoleucine  (cytoplasm)

8311. r_PAS_chr4_0580_subunit_degradation
   474 H2O + 474 ATP + PAS_chr4_0580_subunit => 474 H+ + 474 Phosphate + 8 L-Glutamine + 19 L-Glutamate + 474 ADP + 9 L-Methionine + 25 L-Serine + 29 L-Alanine + 24 L-Aspartate + 30 Glycine + 15 L-Asparagine + 14 L-Arginine + 2 L-Tryptophan + 13 L-Phenylalanine + 29 L-Lysine + 7 L-Tyrosine + 24 L-Threonine + L-Cysteine + 33 L-Leucine + 9 L-Histidine + 32 L-Valine + 15 L-Proline + 28 L-Isoleucine  (cytoplasm)

8312. r_PAS_chr4_0587_subunit_degradation
   646 H2O + 646 ATP + PAS_chr4_0587_subunit => 646 H+ + 646 Phosphate + 21 L-Glutamine + 32 L-Glutamate + 646 ADP + 11 L-Methionine + 39 L-Serine + 51 L-Alanine + 23 L-Aspartate + 35 Glycine + 17 L-Asparagine + 25 L-Arginine + 3 L-Tryptophan + 19 L-Phenylalanine + 36 L-Lysine + 19 L-Tyrosine + 26 L-Threonine + 2 L-Cysteine + 44 L-Leucine + 10 L-Histidine + 33 L-Valine + 24 L-Proline + 28 L-Isoleucine  (cytoplasm)

8313. r_PAS_chr4_0592_subunit_degradation
   427 H2O + 427 ATP + PAS_chr4_0592_subunit => 427 H+ + 427 Phosphate + 10 L-Glutamine + 12 L-Glutamate + 427 ADP + 12 L-Methionine + 31 L-Serine + 38 L-Alanine + 10 L-Aspartate + 20 Glycine + 16 L-Asparagine + 13 L-Arginine + 3 L-Tryptophan + 14 L-Phenylalanine + 13 L-Lysine + 13 L-Tyrosine + 25 L-Threonine + 3 L-Cysteine + 26 L-Leucine + 8 L-Histidine + 22 L-Valine + 19 L-Proline + 22 L-Isoleucine  (cytoplasm)

8314. r_PAS_chr4_0610_SP_degradation
   24 H2O + 24 ATP + PAS_chr4_0610_sp => 24 H+ + 24 Phosphate + L-Glutamine + 24 ADP + L-Methionine + 2 L-Serine + 2 L-Alanine + L-Tryptophan + L-Phenylalanine + L-Lysine + L-Threonine + 5 L-Leucine + L-Histidine + 3 L-Isoleucine  (cytoplasm)

8315. r_PAS_chr4_0621_SP_degradation
   23 H2O + 23 ATP + PAS_chr4_0621_sp => 23 H+ + 23 Phosphate + 23 ADP + L-Methionine + 2 L-Serine + 3 L-Alanine + L-Asparagine + L-Arginine + 2 L-Threonine + 6 L-Leucine + 2 L-Valine  (cytoplasm)

8316. r_PAS_chr4_0645_subunit_degradation
   560 H2O + 560 ATP + PAS_chr4_0645_subunit => 560 H+ + 560 Phosphate + 15 L-Glutamine + 35 L-Glutamate + 560 ADP + 8 L-Methionine + 25 L-Serine + 33 L-Alanine + 17 L-Aspartate + 36 Glycine + 16 L-Asparagine + 15 L-Arginine + 3 L-Tryptophan + 16 L-Phenylalanine + 39 L-Lysine + 14 L-Tyrosine + 25 L-Threonine + 7 L-Cysteine + 41 L-Leucine + 9 L-Histidine + 30 L-Valine + 17 L-Proline + 31 L-Isoleucine  (cytoplasm)

8317. r_PAS_chr4_0662_SP_degradation
   27 H2O + 27 ATP + PAS_chr4_0662_sp => 27 H+ + 27 Phosphate + L-Glutamine + 2 L-Glutamate + 27 ADP + L-Methionine + 3 L-Serine + 4 L-Aspartate + 3 L-Asparagine + L-Arginine + 2 L-Phenylalanine + L-Lysine + L-Leucine + 2 L-Isoleucine  (cytoplasm)

8318. r_PAS_chr4_0674_subunit_degradation
   158 H2O + 158 ATP + PAS_chr4_0674_subunit => 158 H+ + 158 Phosphate + 4 L-Glutamine + 11 L-Glutamate + 158 ADP + 3 L-Methionine + 5 L-Serine + 6 L-Alanine + 12 L-Aspartate + 7 Glycine + 4 L-Asparagine + 9 L-Arginine + 6 L-Phenylalanine + 8 L-Lysine + 2 L-Tyrosine + 8 L-Threonine + 9 L-Leucine + 2 L-Histidine + 10 L-Valine + 6 L-Proline + 11 L-Isoleucine  (cytoplasm)

8319. r_PAS_chr4_0688_subunit_degradation
   418 H2O + 418 ATP + PAS_chr4_0688_subunit => 418 H+ + 418 Phosphate + 15 L-Glutamine + 19 L-Glutamate + 418 ADP + 11 L-Methionine + 15 L-Serine + 28 L-Alanine + 9 L-Aspartate + 28 Glycine + 10 L-Asparagine + 19 L-Arginine + L-Tryptophan + 8 L-Phenylalanine + 22 L-Lysine + 11 L-Tyrosine + 24 L-Threonine + 3 L-Cysteine + 34 L-Leucine + 4 L-Histidine + 26 L-Valine + 16 L-Proline + 20 L-Isoleucine  (cytoplasm)

8320. r_PAS_chr4_0691_subunit_degradation
   709 H2O + 709 ATP + PAS_chr4_0691_subunit => 709 H+ + 709 Phosphate + 26 L-Glutamine + 31 L-Glutamate + 709 ADP + 13 L-Methionine + 54 L-Serine + 17 L-Alanine + 38 L-Aspartate + 28 Glycine + 32 L-Asparagine + 19 L-Arginine + 7 L-Tryptophan + 33 L-Phenylalanine + 40 L-Lysine + 21 L-Tyrosine + 30 L-Threonine + 4 L-Cysteine + 46 L-Leucine + 17 L-Histidine + 24 L-Valine + 30 L-Proline + 37 L-Isoleucine  (cytoplasm)

8321. r_PAS_chr4_0692_SP_degradation
   27 H2O + 27 ATP + PAS_chr4_0692_sp => 27 H+ + 27 Phosphate + 27 ADP + 2 L-Methionine + 4 L-Serine + 2 L-Alanine + 2 Glycine + L-Tryptophan + L-Phenylalanine + 4 L-Leucine + 2 L-Valine + 3 L-Isoleucine  (cytoplasm)

8322. r_PAS_chr4_0697_subunit_degradation
   412 H2O + 412 ATP + PAS_chr4_0697_subunit => 412 H+ + 412 Phosphate + 14 L-Glutamine + 26 L-Glutamate + 412 ADP + 6 L-Methionine + 24 L-Serine + 16 L-Alanine + 20 L-Aspartate + 18 Glycine + 20 L-Asparagine + 7 L-Arginine + 4 L-Tryptophan + 12 L-Phenylalanine + 26 L-Lysine + 12 L-Tyrosine + 16 L-Threonine + 3 L-Cysteine + 32 L-Leucine + 9 L-Histidine + 17 L-Valine + 8 L-Proline + 28 L-Isoleucine  (cytoplasm)

8323. r_PAS_chr4_0705_subunit_degradation
   639 H2O + 639 ATP + PAS_chr4_0705_subunit => 639 H+ + 639 Phosphate + 20 L-Glutamine + 30 L-Glutamate + 639 ADP + 11 L-Methionine + 36 L-Serine + 21 L-Alanine + 35 L-Aspartate + 22 Glycine + 31 L-Asparagine + 24 L-Arginine + 2 L-Tryptophan + 17 L-Phenylalanine + 39 L-Lysine + 20 L-Tyrosine + 28 L-Threonine + 7 L-Cysteine + 52 L-Leucine + 8 L-Histidine + 29 L-Valine + 23 L-Proline + 38 L-Isoleucine  (cytoplasm)

8324. r_PAS_chr4_0712_SP_degradation
   27 H2O + 27 ATP + PAS_chr4_0712_sp => 27 H+ + 27 Phosphate + 2 L-Glutamate + 27 ADP + L-Methionine + L-Alanine + L-Aspartate + Glycine + L-Asparagine + L-Arginine + 2 L-Lysine + L-Threonine + 3 L-Leucine + L-Valine + 4 L-Proline + 2 L-Isoleucine  (cytoplasm)

8325. r_PAS_chr4_0732_SP_degradation
   27 H2O + 27 ATP + PAS_chr4_0732_sp => 27 H+ + 27 Phosphate + 3 L-Glutamine + 2 L-Glutamate + 27 ADP + L-Methionine + L-Aspartate + L-Asparagine + L-Arginine + L-Threonine + 2 L-Cysteine + 2 L-Leucine + 2 L-Histidine + 4 L-Valine + L-Isoleucine  (cytoplasm)

8326. r_PAS_chr4_0733_subunit_degradation
   828 H2O + 828 ATP + PAS_chr4_0733_subunit => 828 H+ + 828 Phosphate + 19 L-Glutamine + 40 L-Glutamate + 828 ADP + 19 L-Methionine + 39 L-Serine + 57 L-Alanine + 41 L-Aspartate + 60 Glycine + 20 L-Asparagine + 38 L-Arginine + 8 L-Tryptophan + 23 L-Phenylalanine + 29 L-Lysine + 19 L-Tyrosine + 43 L-Threonine + 14 L-Cysteine + 48 L-Leucine + 29 L-Histidine + 37 L-Valine + 21 L-Proline + 34 L-Isoleucine  (cytoplasm)

8327. r_PAS_chr4_0735_subunit_degradation
   260 H2O + 260 ATP + PAS_chr4_0735_subunit => 260 H+ + 260 Phosphate + 3 L-Glutamine + 20 L-Glutamate + 260 ADP + 5 L-Methionine + 11 L-Serine + 7 L-Alanine + 14 L-Aspartate + 12 Glycine + 8 L-Asparagine + 3 L-Arginine + 7 L-Tryptophan + 12 L-Phenylalanine + 17 L-Lysine + 5 L-Tyrosine + 10 L-Threonine + 2 L-Cysteine + 15 L-Leucine + 2 L-Histidine + 15 L-Valine + 13 L-Proline + 20 L-Isoleucine  (cytoplasm)

8328. r_PAS_chr4_0737_SP_degradation
   27 H2O + 27 ATP + PAS_chr4_0737_sp => 27 H+ + 27 Phosphate + 27 ADP + 2 L-Methionine + 3 L-Serine + L-Alanine + 2 L-Asparagine + L-Arginine + 3 L-Phenylalanine + 2 L-Lysine + L-Threonine + L-Leucine + L-Valine + 2 L-Proline + 2 L-Isoleucine  (cytoplasm)

8329. r_PAS_chr4_0744_subunit_degradation
   253 H2O + 253 ATP + PAS_chr4_0744_subunit => 253 H+ + 253 Phosphate + 5 L-Glutamine + 7 L-Glutamate + 253 ADP + 11 L-Methionine + 13 L-Serine + 8 L-Alanine + 11 L-Aspartate + 12 Glycine + 10 L-Asparagine + 12 L-Arginine + 3 L-Tryptophan + 12 L-Phenylalanine + 17 L-Lysine + 4 L-Tyrosine + 13 L-Threonine + 16 L-Leucine + 4 L-Histidine + 15 L-Valine + 10 L-Proline + 13 L-Isoleucine  (cytoplasm)

8330. r_PAS_chr4_0777_SP_degradation
   27 H2O + 27 ATP + PAS_chr4_0777_sp => 27 H+ + 27 Phosphate + 4 L-Glutamate + 27 ADP + 2 L-Methionine + 2 L-Serine + 2 L-Alanine + L-Aspartate + 3 L-Asparagine + 3 L-Arginine + L-Lysine + L-Threonine + L-Leucine + L-Valine  (cytoplasm)

8331. r_PAS_chr4_0788_subunit_degradation
   331 H2O + 331 ATP + PAS_chr4_0788_subunit => 331 H+ + 331 Phosphate + 16 L-Glutamine + 14 L-Glutamate + 331 ADP + 3 L-Methionine + 19 L-Serine + 13 L-Alanine + 14 L-Aspartate + 13 Glycine + 25 L-Asparagine + 7 L-Arginine + 6 L-Tryptophan + 17 L-Phenylalanine + 13 L-Lysine + 10 L-Tyrosine + 16 L-Threonine + 4 L-Cysteine + 25 L-Leucine + 6 L-Histidine + 15 L-Valine + 7 L-Proline + 13 L-Isoleucine  (cytoplasm)

8332. r_PAS_chr4_0795_subunit_degradation
   899 H2O + 899 ATP + PAS_chr4_0795_subunit => 899 H+ + 899 Phosphate + 16 L-Glutamine + 50 L-Glutamate + 899 ADP + 15 L-Methionine + 52 L-Serine + 58 L-Alanine + 36 L-Aspartate + 64 Glycine + 41 L-Asparagine + 25 L-Arginine + 10 L-Tryptophan + 20 L-Phenylalanine + 51 L-Lysine + 19 L-Tyrosine + 39 L-Threonine + 6 L-Cysteine + 55 L-Leucine + 9 L-Histidine + 50 L-Valine + 28 L-Proline + 49 L-Isoleucine  (cytoplasm)

8333. r_PAS_chr4_0806_SP_degradation
   27 H2O + 27 ATP + PAS_chr4_0806_sp => 27 H+ + 27 Phosphate + 27 ADP + L-Methionine + 2 L-Serine + 4 L-Alanine + 2 L-Aspartate + L-Phenylalanine + L-Tyrosine + L-Threonine + 5 L-Leucine + L-Valine + 3 L-Isoleucine  (cytoplasm)

8334. r_PAS_chr4_0819_subunit_degradation
   635 H2O + 635 ATP + PAS_chr4_0819_subunit => 635 H+ + 635 Phosphate + 16 L-Glutamine + 32 L-Glutamate + 635 ADP + 13 L-Methionine + 41 L-Serine + 39 L-Alanine + 24 L-Aspartate + 26 Glycine + 25 L-Asparagine + 31 L-Arginine + 3 L-Tryptophan + 16 L-Phenylalanine + 26 L-Lysine + 13 L-Tyrosine + 28 L-Threonine + 4 L-Cysteine + 52 L-Leucine + 7 L-Histidine + 34 L-Valine + 26 L-Proline + 34 L-Isoleucine  (cytoplasm)

8335. r_PAS_chr4_0821_subunit_degradation
   861 H2O + 861 ATP + PAS_chr4_0821_subunit => 861 H+ + 861 Phosphate + 15 L-Glutamine + 40 L-Glutamate + 861 ADP + 17 L-Methionine + 45 L-Serine + 43 L-Alanine + 43 L-Aspartate + 59 Glycine + 31 L-Asparagine + 33 L-Arginine + 9 L-Tryptophan + 28 L-Phenylalanine + 38 L-Lysine + 30 L-Tyrosine + 37 L-Threonine + 11 L-Cysteine + 49 L-Leucine + 23 L-Histidine + 36 L-Valine + 44 L-Proline + 33 L-Isoleucine  (cytoplasm)

8336. r_PAS_chr4_0830_SP_degradation
   27 H2O + 27 ATP + PAS_chr4_0830_sp => 27 H+ + 27 Phosphate + 27 ADP + L-Methionine + L-Serine + 4 L-Alanine + 5 Glycine + L-Asparagine + L-Lysine + 3 L-Leucine + 4 L-Valine + L-Isoleucine  (cytoplasm)

8337. r_PAS_chr4_0836_SP_degradation
   27 H2O + 27 ATP + PAS_chr4_0836_sp => 27 H+ + 27 Phosphate + 2 L-Glutamine + 2 L-Glutamate + 27 ADP + L-Methionine + 5 L-Serine + 2 L-Alanine + L-Aspartate + Glycine + L-Arginine + L-Tyrosine + 2 L-Threonine + L-Leucine + L-Valine + L-Isoleucine  (cytoplasm)

8338. r_PAS_chr4_0840_SP_degradation
   27 H2O + 27 ATP + PAS_chr4_0840_sp => 27 H+ + 27 Phosphate + L-Glutamine + 27 ADP + 2 L-Methionine + L-Phenylalanine + L-Lysine + 2 L-Tyrosine + L-Threonine + 6 L-Leucine + 3 L-Valine + L-Proline + 3 L-Isoleucine  (cytoplasm)

8339. r_PAS_chr4_0866_subunit_degradation
   536 H2O + 536 ATP + PAS_chr4_0866_subunit => 536 H+ + 536 Phosphate + 12 L-Glutamine + 17 L-Glutamate + 536 ADP + 3 L-Methionine + 38 L-Serine + 36 L-Alanine + 20 L-Aspartate + 19 Glycine + 12 L-Asparagine + 27 L-Arginine + 10 L-Tryptophan + 20 L-Phenylalanine + 17 L-Lysine + 15 L-Tyrosine + 23 L-Threonine + 7 L-Cysteine + 45 L-Leucine + 11 L-Histidine + 34 L-Valine + 20 L-Proline + 28 L-Isoleucine  (cytoplasm)

8340. r_PAS_chr4_0874_SP_degradation
   27 H2O + 27 ATP + PAS_chr4_0874_sp => 27 H+ + 27 Phosphate + 2 L-Glutamine + 27 ADP + L-Methionine + 3 L-Serine + 2 L-Asparagine + L-Arginine + 2 L-Phenylalanine + L-Tyrosine + L-Threonine + 3 L-Leucine + L-Valine + 4 L-Isoleucine  (cytoplasm)

8341. r_PAS_chr4_0877_SP_degradation
   27 H2O + 27 ATP + PAS_chr4_0877_sp => 27 H+ + 27 Phosphate + 2 L-Glutamine + 2 L-Glutamate + 27 ADP + 2 L-Methionine + 2 L-Serine + 2 L-Aspartate + 2 L-Asparagine + 2 L-Arginine + L-Tyrosine + 2 L-Threonine + 2 L-Proline + 2 L-Isoleucine  (cytoplasm)

8342. r_PAS_chr4_0892_subunit_degradation
   122 H2O + 122 ATP + PAS_chr4_0892_subunit => 122 H+ + 122 Phosphate + 6 L-Glutamine + 4 L-Glutamate + 122 ADP + 2 L-Methionine + 7 L-Serine + 9 L-Alanine + 8 L-Aspartate + 3 Glycine + 10 L-Asparagine + 4 L-Arginine + L-Tryptophan + 4 L-Phenylalanine + 8 L-Lysine + 3 L-Tyrosine + 3 L-Threonine + 12 L-Leucine + L-Histidine + 5 L-Valine + L-Proline + 4 L-Isoleucine  (cytoplasm)

8343. r_PAS_chr4_0906_subunit_degradation
   222 H2O + 222 ATP + PAS_chr4_0906_subunit => 222 H+ + 222 Phosphate + 3 L-Glutamine + 8 L-Glutamate + 222 ADP + 5 L-Methionine + 12 L-Serine + 7 L-Alanine + 10 L-Aspartate + 16 Glycine + 9 L-Asparagine + 6 L-Arginine + L-Tryptophan + 10 L-Phenylalanine + 10 L-Lysine + 7 L-Tyrosine + 9 L-Threonine + L-Cysteine + 15 L-Leucine + L-Histidine + 19 L-Valine + 10 L-Proline + 13 L-Isoleucine  (cytoplasm)

8344. r_PAS_chr4_0953_SP_degradation
   27 H2O + 27 ATP + PAS_chr4_0953_sp => 27 H+ + 27 Phosphate + L-Glutamine + 7 L-Glutamate + 27 ADP + L-Methionine + L-Serine + L-Alanine + L-Asparagine + 2 L-Phenylalanine + 2 L-Lysine + L-Threonine + L-Leucine + L-Histidine + 2 L-Valine  (cytoplasm)

8345. r_PAS_chr4_0960_subunit_degradation
   310 H2O + 310 ATP + PAS_chr4_0960_subunit => 310 H+ + 310 Phosphate + 9 L-Glutamine + 20 L-Glutamate + 310 ADP + 5 L-Methionine + 17 L-Serine + 14 L-Alanine + 18 L-Aspartate + 10 Glycine + 15 L-Asparagine + 12 L-Arginine + 3 L-Tryptophan + 8 L-Phenylalanine + 22 L-Lysine + 5 L-Tyrosine + 8 L-Threonine + L-Cysteine + 29 L-Leucine + L-Histidine + 17 L-Valine + 6 L-Proline + 20 L-Isoleucine  (cytoplasm)

8346. r_PAS_chr4_0994_SP_degradation
   27 H2O + 27 ATP + PAS_chr4_0994_sp => 27 H+ + 27 Phosphate + 27 ADP + L-Methionine + 3 L-Serine + L-Alanine + 5 Glycine + 2 L-Lysine + L-Tyrosine + L-Leucine + 5 L-Valine + 2 L-Isoleucine  (cytoplasm)

8347. sec_SRC_complex_formation
   PAS_chr2-1_0379_folding + PAS_chr2-1_0636_folding => sec_SRC_complex  (endoplasmic reticulum membrane)

8348. sec_SEC61C_complex_formation
   PAS_chr2-2_0210_folding + PAS_chr1-3_0202_folding + PAS_chr1-1_0023_folding => sec_SEC61C_complex  (endoplasmic reticulum membrane)

8349. sec_SSH1C_complex_formation
   PAS_chr2-2_0210_folding + PAS_chr1-1_0023_folding + PAS_chr1-4_0629_folding => sec_SSH1C_complex  (endoplasmic reticulum membrane)

8350. sec_SPC_complex_formation
   PAS_chr1-4_0187_folding + PAS_chr4_0874_folding + PAS_chr1-1_0491_folding + PAS_chr2-1_0589_folding => sec_SPC_complex  (endoplasmic reticulum membrane)

8351. sec_Get1_Get2_complex_formation
   PAS_chr4_0403_folding + PAS_chr3_0197_folding => sec_Get1_Get2_complex  (endoplasmic reticulum membrane)

8352. sec_Bst1p_complex_formation
   PAS_chr2-1_0699_folding => sec_Bst1p_complex  (endoplasmic reticulum membrane)

8353. sec_Per1p_complex_formation
   PAS_chr2-2_0114_folding => sec_Per1p_complex  (endoplasmic reticulum membrane)

8354. sec_Gup1p_complex_formation
   PAS_chr1-1_0069_folding => sec_Gup1p_complex  (endoplasmic reticulum membrane)

8355. sec_Cwh43p_Las21p_Mcd4p_complex_formation
   PAS_chr2-2_0076_folding + PAS_chr1-1_0123_folding + AT250_GQ_6805290_folding => sec_Cwh43p_Las21p_Mcd4p_complex  (endoplasmic reticulum membrane)

8356. sec_Ted1p_complex_formation
   PAS_chr3_0483_folding => sec_Ted1p_complex  (endoplasmic reticulum membrane)

8357. sec_OSTC_complex_formation
   PAS_chr1-4_0685_folding + PAS_chr2-1_0423_folding + PAS_chr1-3_0248_folding + PAS_chr2-2_0346_folding + PAS_chr3_0741_folding + PAS_chr3_1142_folding + PAS_chr4_0610_folding => sec_OSTC_complex  (endoplasmic reticulum membrane)

8358. sec_Cwh41p_complex_formation
   PAS_chr1-1_0215_folding => sec_Cwh41p_complex  (endoplasmic reticulum membrane)

8359. sec_Mns1p_complex_formation
   PAS_chr2-1_0753_folding => sec_Mns1p_complex  (endoplasmic reticulum membrane)

8360. sec_Kar2p_complex_formation
   PAS_chr2-1_0140_folding => sec_Kar2p_complex  (endoplasmic reticulum membrane)

8361. sec_ManI_complex_formation
   HOMO_chr1_MDS1_folding => sec_ManI_complex  (Golgi membrane)

8362. sec_ManII_complex_formation
   HOMO_chr1_MGAT1_folding => sec_ManII_complex  (Golgi membrane)

8363. sec_GnTI_complex_formation
   HOMO_chr1_ManII_folding => sec_GnTI_complex  (Golgi membrane)

8364. sec_GnTII_complex_formation
   HOMO_chr1_B4GALT1_folding => sec_GnTII_complex  (Golgi membrane)

8365. sec_GalT_complex_formation
   HOMO_chr1_Mgat2_folding => sec_GalT_complex  (Golgi membrane)

8366. sec_SiaT_complex_formation
   HOMO_chr1_ST3GAL3_folding => sec_SiaT_complex  (Golgi membrane)

8367. AT250_GQ_6800866 folding into er
   AT250_GQ_6800866_peptide => AT250_GQ_6800866_folding  (endoplasmic reticulum)

8368. sec_Ypt1p_Uso1p_Bet3p_Bet5p_Trs20p_Trs23p_Trs31p_Trs33p_complex_formation
   PAS_chr3_1167_folding [vacuole] + PAS_chr4_0088_folding [cytoplasm] + PAS_chr1-3_0080_folding [Golgi] + PAS_chr2-2_0224_folding [endoplasmic reticulum] + AT250_GQ_6800866_folding [endoplasmic reticulum] + PAS_chr2-2_0180_folding [endoplasmic reticulum] + PAS_chr1-3_0091_folding [endoplasmic reticulum] + PAS_chr3_1098_folding [cytoplasm] => sec_Ypt1p_Uso1p_Bet3p_Bet5p_Trs20p_Trs23p_Trs31p_Trs33p_complex [Golgi membrane]

8369. AT250_GQ_6800866 Misfolding
   AT250_GQ_6800866_folding => AT250_GQ_6800866_misfolding  (endoplasmic reticulum)

8370. AT250_GQ_6800866 Misfolding
   AT250_GQ_6800866_misfolding => AT250_GQ_6800866_subunit  (endoplasmic reticulum)

8371. AT250_GQ_6801396 folding into n
   AT250_GQ_6801396_peptide => AT250_GQ_6801396_folding  (nucleus)

8372. AT250_GQ_6801396 Misfolding
   AT250_GQ_6801396_folding => AT250_GQ_6801396_misfolding  (nucleus)

8373. AT250_GQ_6801396 Misfolding
   AT250_GQ_6801396_misfolding => AT250_GQ_6801396_subunit  (nucleus)

8374. AT250_GQ_6804378 folding into erm
   AT250_GQ_6804378_peptide => AT250_GQ_6804378_folding  (endoplasmic reticulum membrane)

8375. AT250_GQ_6804378 Misfolding
   AT250_GQ_6804378_folding => AT250_GQ_6804378_misfolding  (endoplasmic reticulum membrane)

8376. AT250_GQ_6804378 Misfolding
   AT250_GQ_6804378_misfolding => AT250_GQ_6804378_subunit  (endoplasmic reticulum membrane)

8377. AT250_GQ_6805290_degradation_misfolding_c
   AT250_GQ_6805290_misfolding => AT250_GQ_6805290_subunit  (cytoplasm)

8378. r_AT250_GQ_6805290_subunit_degradation
   1067 H2O + 1067 ATP + AT250_GQ_6805290_subunit => 1067 H+ + 1067 Phosphate + 29 L-Glutamine + 32 L-Glutamate + 1067 ADP + 17 L-Methionine + 86 L-Serine + 37 L-Alanine + 39 L-Aspartate + 44 Glycine + 54 L-Asparagine + 18 L-Arginine + 13 L-Tryptophan + 66 L-Phenylalanine + 38 L-Lysine + 28 L-Tyrosine + 40 L-Threonine + 12 L-Cysteine + 119 L-Leucine + 21 L-Histidine + 49 L-Valine + 27 L-Proline + 53 L-Isoleucine  (cytoplasm)

8379. AT250 GQ 6805290 M8 GLNG Golgi N linked glycosylation I sec ManI complex
   24 H2O + AT250_GQ_6805290_M8 => 24 man + AT250_GQ_6805290_M8_M5  (Golgi)

8380. AT250 GQ 6805290 M8 GLNG Golgi N linked glycosylation II sec ManII complex
   8 H2O + AT250_GQ_6805290_M8_M5 => 8 man + AT250_GQ_6805290_M8_M3  (Golgi)

8381. AT250 GQ 6805290 M8 GLNG Golgi N linked glycosylation III sec GnTI complex
   8 UDP-N-acetyl-D-glucosamine + AT250_GQ_6805290_M8_M3 => 8 H+ + 8 UDP C9H11N2O12P2 + AT250_GQ_6805290_M8_GNG_M3GNA3  (Golgi)

8382. AT250 GQ 6805290 M8 GLNG Golgi N linked glycosylation II sec GnTII complex
   8 UDP-N-acetyl-D-glucosamine + AT250_GQ_6805290_M8_GNG_M3GNA3 => 8 H+ + 8 UDP C9H11N2O12P2 + AT250_GQ_6805290_M8_GNG_M3GNA4  (Golgi)

8383. AT250 GQ 6805290 M8 GLNG Golgi N linked glycosylation II sec GalT complex
   16 UDPgalactose + AT250_GQ_6805290_M8_GNG_M3GNA4 => 16 UDP C9H11N2O12P2 + AT250_GQ_6805290_M8_GNG_M3GNA4G2  (Golgi)

8384. AT250 GQ 6805290 M8 GLNG Golgi N linked glycosylation II sec SiaT complex
   16 cmpacnam + AT250_GQ_6805290_M8_GNG_M3GNA4G2 => 16 CMP C9H12N3O8P + AT250_GQ_6805290_M8_GNG_M3GNA4G2S2  (Golgi)

8385. AT250_GQ_6805290_M8_GNG_M3GNA4G2S2 Mature
   AT250_GQ_6805290_M8_GNG_M3GNA4G2S2 => AT250_GQ_6805290_M8_GNG_M3GNA4G2S2_mature  (Golgi)

8386. HOMO_chr1_B4GALT1_DSB_PDI_BIP_NEFS_complex Formation of folding complex with Kar2ATP and disulfide bond formation
   9.95 ATP + 9.95 H2O + HOMO_chr1_B4GALT1 => 9.95 ADP + 9.95 Phosphate + 9.95 H+ + HOMO_chr1_B4GALT1_Kar2ATPcplx  (endoplasmic reticulum)

8387. HOMO_chr1_B4GALT1_degradation_misfolding_c
   HOMO_chr1_B4GALT1_misfolding => HOMO_chr1_B4GALT1_subunit  (cytoplasm)

8388. r_HOMO_chr1_B4GALT1_subunit_degradation
   517 H2O + 517 ATP + HOMO_chr1_B4GALT1_subunit => 517 H+ + 517 Phosphate + 20 L-Glutamine + 11 L-Glutamate + 517 ADP + 11 L-Methionine + 31 L-Serine + 26 L-Alanine + 21 L-Aspartate + 33 Glycine + 19 L-Asparagine + 27 L-Arginine + 3 L-Tryptophan + 15 L-Phenylalanine + 11 L-Lysine + 17 L-Tyrosine + 15 L-Threonine + 7 L-Cysteine + 42 L-Leucine + 9 L-Histidine + 30 L-Valine + 34 L-Proline + 17 L-Isoleucine  (cytoplasm)

8389. HOMO chr1 B4GALT1 DSB OG M1 M8 GLNG Golgi N linked glycosylation I sec ManI complex
   3 H2O + HOMO_chr1_B4GALT1_DSB_OG_M1_M8 => 3 man + HOMO_chr1_B4GALT1_DSB_OG_M1_M8_M5  (Golgi)

8390. HOMO chr1 B4GALT1 DSB OG M1 M8 GLNG Golgi N linked glycosylation II sec ManII complex
   H2O + HOMO_chr1_B4GALT1_DSB_OG_M1_M8_M5 => man + HOMO_chr1_B4GALT1_DSB_OG_M1_M8_M3  (Golgi)

8391. HOMO chr1 B4GALT1 DSB OG M1 M8 GLNG Golgi N linked glycosylation III sec GnTI complex
   UDP-N-acetyl-D-glucosamine + HOMO_chr1_B4GALT1_DSB_OG_M1_M8_M3 => H+ + UDP C9H11N2O12P2 + HOMO_chr1_B4GALT1_DSB_OG_M1_M8_GNG_M3GNA3  (Golgi)

8392. HOMO chr1 B4GALT1 DSB OG M1 M8 GLNG Golgi N linked glycosylation II sec GnTII complex
   UDP-N-acetyl-D-glucosamine + HOMO_chr1_B4GALT1_DSB_OG_M1_M8_GNG_M3GNA3 => H+ + UDP C9H11N2O12P2 + HOMO_chr1_B4GALT1_DSB_OG_M1_M8_GNG_M3GNA4  (Golgi)

8393. HOMO chr1 B4GALT1 DSB OG M1 M8 GLNG Golgi N linked glycosylation II sec GalT complex
   2 UDPgalactose + HOMO_chr1_B4GALT1_DSB_OG_M1_M8_GNG_M3GNA4 => 2 UDP C9H11N2O12P2 + HOMO_chr1_B4GALT1_DSB_OG_M1_M8_GNG_M3GNA4G2  (Golgi)

8394. HOMO chr1 B4GALT1 DSB OG M1 M8 GLNG Golgi N linked glycosylation II sec SiaT complex
   2 cmpacnam + HOMO_chr1_B4GALT1_DSB_OG_M1_M8_GNG_M3GNA4G2 => 2 CMP C9H12N3O8P + HOMO_chr1_B4GALT1_DSB_OG_M1_M8_GNG_M3GNA4G2S2  (Golgi)

8395. HOMO chr1 B4GALT1 DSB OG M1 M8 GNG M3GNA4G2S2 GLOG Golgi O linked manosylation I sec KTR complex
   2 GDP-D-mannose + HOMO_chr1_B4GALT1_DSB_OG_M1_M8_GNG_M3GNA4G2S2 => 2 GDP + HOMO_chr1_B4GALT1_DSB_OG_M1_M8_GNG_M3GNA4G2S2_GOG_G1  (Golgi)

8396. HOMO_chr1_B4GALT1_DSB_OG_M1_M8_GNG_M3GNA4G2S2_GOG_G1 Mature
   HOMO_chr1_B4GALT1_DSB_OG_M1_M8_GNG_M3GNA4G2S2_GOG_G1 => HOMO_chr1_B4GALT1_DSB_OG_M1_M8_GNG_M3GNA4G2S2_GOG_G1_mature  (Golgi)

8397. HOMO_chr1_MDS1_degradation_misfolding_c
   HOMO_chr1_MDS1_misfolding => HOMO_chr1_MDS1_subunit  (cytoplasm)

8398. r_HOMO_chr1_MDS1_subunit_degradation
   655 H2O + 655 ATP + HOMO_chr1_MDS1_subunit => 655 H+ + 655 Phosphate + 19 L-Glutamine + 18 L-Glutamate + 655 ADP + 5 L-Methionine + 59 L-Serine + 49 L-Alanine + 26 L-Aspartate + 51 Glycine + 25 L-Asparagine + 17 L-Arginine + 11 L-Tryptophan + 28 L-Phenylalanine + 14 L-Lysine + 25 L-Tyrosine + 35 L-Threonine + L-Cysteine + 43 L-Leucine + 10 L-Histidine + 24 L-Valine + 25 L-Proline + 20 L-Isoleucine  (cytoplasm)

8399. HOMO chr1 MDS1 OG M1 M8 GLNG Golgi N linked glycosylation I sec ManI complex
   6 H2O + HOMO_chr1_MDS1_OG_M1_M8 => 6 man + HOMO_chr1_MDS1_OG_M1_M8_M5  (Golgi)

8400. HOMO chr1 MDS1 OG M1 M8 GLNG Golgi N linked glycosylation II sec ManII complex
   2 H2O + HOMO_chr1_MDS1_OG_M1_M8_M5 => 2 man + HOMO_chr1_MDS1_OG_M1_M8_M3  (Golgi)

8401. HOMO chr1 MDS1 OG M1 M8 GLNG Golgi N linked glycosylation III sec GnTI complex
   2 UDP-N-acetyl-D-glucosamine + HOMO_chr1_MDS1_OG_M1_M8_M3 => 2 H+ + 2 UDP C9H11N2O12P2 + HOMO_chr1_MDS1_OG_M1_M8_GNG_M3GNA3  (Golgi)

8402. HOMO chr1 MDS1 OG M1 M8 GLNG Golgi N linked glycosylation II sec GnTII complex
   2 UDP-N-acetyl-D-glucosamine + HOMO_chr1_MDS1_OG_M1_M8_GNG_M3GNA3 => 2 H+ + 2 UDP C9H11N2O12P2 + HOMO_chr1_MDS1_OG_M1_M8_GNG_M3GNA4  (Golgi)

8403. HOMO chr1 MDS1 OG M1 M8 GLNG Golgi N linked glycosylation II sec GalT complex
   4 UDPgalactose + HOMO_chr1_MDS1_OG_M1_M8_GNG_M3GNA4 => 4 UDP C9H11N2O12P2 + HOMO_chr1_MDS1_OG_M1_M8_GNG_M3GNA4G2  (Golgi)

8404. HOMO chr1 MDS1 OG M1 M8 GLNG Golgi N linked glycosylation II sec SiaT complex
   4 cmpacnam + HOMO_chr1_MDS1_OG_M1_M8_GNG_M3GNA4G2 => 4 CMP C9H12N3O8P + HOMO_chr1_MDS1_OG_M1_M8_GNG_M3GNA4G2S2  (Golgi)

8405. HOMO chr1 MDS1 OG M1 M8 GNG M3GNA4G2S2 GLOG Golgi O linked manosylation I sec KTR complex
   8 GDP-D-mannose + HOMO_chr1_MDS1_OG_M1_M8_GNG_M3GNA4G2S2 => 8 GDP + HOMO_chr1_MDS1_OG_M1_M8_GNG_M3GNA4G2S2_GOG_G1  (Golgi)

8406. HOMO_chr1_MDS1_OG_M1_M8_GNG_M3GNA4G2S2_GOG_G1 Mature
   HOMO_chr1_MDS1_OG_M1_M8_GNG_M3GNA4G2S2_GOG_G1 => HOMO_chr1_MDS1_OG_M1_M8_GNG_M3GNA4G2S2_GOG_G1_mature  (Golgi)

8407. HOMO_chr1_MGAT1_DSB_PDI_BIP_NEFS_complex Formation of folding complex with Kar2ATP and disulfide bond formation
   11.125 ATP + 11.125 H2O + HOMO_chr1_MGAT1 => 11.125 ADP + 11.125 Phosphate + 11.125 H+ + HOMO_chr1_MGAT1_Kar2ATPcplx  (endoplasmic reticulum)

8408. HOMO chr1 MGAT1 DSB ERAD sec Dsk2p Rad23p Uba1p complex
   HOMO_chr1_MGAT1_DSB_misf_G6 => HOMO_chr1_MGAT1_misfolding  (cytoplasm)

8409. HOMO_chr1_MGAT1_degradation_misfolding_c
   HOMO_chr1_MGAT1_misfolding => HOMO_chr1_MGAT1_subunit  (cytoplasm)

8410. r_HOMO_chr1_MGAT1_subunit_degradation
   578 H2O + 578 ATP + HOMO_chr1_MGAT1_subunit => 578 H+ + 578 Phosphate + 26 L-Glutamine + 22 L-Glutamate + 578 ADP + 6 L-Methionine + 22 L-Serine + 43 L-Alanine + 27 L-Aspartate + 27 Glycine + 6 L-Asparagine + 41 L-Arginine + 13 L-Tryptophan + 25 L-Phenylalanine + 17 L-Lysine + 14 L-Tyrosine + 16 L-Threonine + 5 L-Cysteine + 46 L-Leucine + 9 L-Histidine + 32 L-Valine + 33 L-Proline + 16 L-Isoleucine  (cytoplasm)

8411. HOMO_chr1_MGAT1_DSB Mature
   HOMO_chr1_MGAT1_DSB => HOMO_chr1_MGAT1_DSB_mature  (Golgi)

8412. HOMO_chr1_ManII_degradation_misfolding_c
   HOMO_chr1_ManII_misfolding => HOMO_chr1_ManII_subunit  (cytoplasm)

8413. r_HOMO_chr1_ManII_subunit_degradation
   1440 H2O + 1440 ATP + HOMO_chr1_ManII_subunit => 1440 H+ + 1440 Phosphate + 59 L-Glutamine + 61 L-Glutamate + 1440 ADP + 31 L-Methionine + 77 L-Serine + 60 L-Alanine + 65 L-Aspartate + 65 Glycine + 46 L-Asparagine + 66 L-Arginine + 21 L-Tryptophan + 47 L-Phenylalanine + 53 L-Lysine + 40 L-Tyrosine + 59 L-Threonine + 13 L-Cysteine + 113 L-Leucine + 46 L-Histidine + 75 L-Valine + 65 L-Proline + 47 L-Isoleucine  (cytoplasm)

8414. HOMO chr1 ManII OG M1 M8 GLNG Golgi N linked glycosylation I sec ManI complex
   3 H2O + HOMO_chr1_ManII_OG_M1_M8 => 3 man + HOMO_chr1_ManII_OG_M1_M8_M5  (Golgi)

8415. HOMO chr1 ManII OG M1 M8 GLNG Golgi N linked glycosylation II sec ManII complex
   H2O + HOMO_chr1_ManII_OG_M1_M8_M5 => man + HOMO_chr1_ManII_OG_M1_M8_M3  (Golgi)

8416. HOMO chr1 ManII OG M1 M8 GLNG Golgi N linked glycosylation III sec GnTI complex
   UDP-N-acetyl-D-glucosamine + HOMO_chr1_ManII_OG_M1_M8_M3 => H+ + UDP C9H11N2O12P2 + HOMO_chr1_ManII_OG_M1_M8_GNG_M3GNA3  (Golgi)

8417. HOMO chr1 ManII OG M1 M8 GLNG Golgi N linked glycosylation II sec GnTII complex
   UDP-N-acetyl-D-glucosamine + HOMO_chr1_ManII_OG_M1_M8_GNG_M3GNA3 => H+ + UDP C9H11N2O12P2 + HOMO_chr1_ManII_OG_M1_M8_GNG_M3GNA4  (Golgi)

8418. HOMO chr1 ManII OG M1 M8 GLNG Golgi N linked glycosylation II sec GalT complex
   2 UDPgalactose + HOMO_chr1_ManII_OG_M1_M8_GNG_M3GNA4 => 2 UDP C9H11N2O12P2 + HOMO_chr1_ManII_OG_M1_M8_GNG_M3GNA4G2  (Golgi)

8419. HOMO chr1 ManII OG M1 M8 GLNG Golgi N linked glycosylation II sec SiaT complex
   2 cmpacnam + HOMO_chr1_ManII_OG_M1_M8_GNG_M3GNA4G2 => 2 CMP C9H12N3O8P + HOMO_chr1_ManII_OG_M1_M8_GNG_M3GNA4G2S2  (Golgi)

8420. HOMO chr1 ManII OG M1 M8 GNG M3GNA4G2S2 GLOG Golgi O linked manosylation I sec KTR complex
   2 GDP-D-mannose + HOMO_chr1_ManII_OG_M1_M8_GNG_M3GNA4G2S2 => 2 GDP + HOMO_chr1_ManII_OG_M1_M8_GNG_M3GNA4G2S2_GOG_G1  (Golgi)